Path2Models BMID000000142834: Glycerophospholipid metabolism
Organism: Sulfolobus solfataricus (strain 98/2)
2 reactions and 3 genes.
The model assigns no subsystems; reactions are grouped by the KEGG pathway of their KEGG reaction, so a group may be only a fragment of its pathway. Arrows are two-way because the pipeline did not curate directions.

1. CDP-diacylglycerol:sn-glycerol-3-phosphate 3-phosphatidyltransferase, EC 2.7.8.5
   H(+) + CMP + 3-(3-sn-phosphatidyl)-sn-glycerol 1-phosphate <=> a CDP-diacylglycerol + sn-glycerol 3-phosphate(2-)  (intracellular)
   Genes: Ssol_1624

2. sn-Glycerol-3-phosphate:(acceptor) 2-oxidoreductase, EC 1.1.5.3, 1.1.99.5
   H(+) + sn-glycerol 3-phosphate(2-) + FAD <=> H(+) + FADH2 + glycerone phosphate  (intracellular)
   Genes: Ssol_0332 or Ssol_0454